Pathway: Degradation of aromatic compounds - Legionella pneumophila 2300/99 Alcoy (serogroup 1)
KEGG pathway lpa01220
Organism: Legionella pneumophila 2300/99 Alcoy (serogroup 1) (Prokaryotes > Bacteria > other Gammaproteobacteria > Legionella)
The steps and any description are KEGG's general ones. This genome's genes are matched to them by orthology.
Class: Pathway map

Microorganisms are known to be capable of degrading diverse chemical substances including man-made chemicals in the environment that are mostly aromatic compounds. This diagram illustrates combination patterns of reaction modules for biodegradation of aromatic compounds, consisting of three main types of ring dihydroxylation modules, followed by meta- or ortho-cleavage modules, together with an optional preprocessing module for converting methyl group to carboxyl group on the aromatic ring.

Reactions:
  4-Hydroxy-2-oxopentanoate => Pyruvate + Acetaldehyde. Acetaldehyde + Pyruvate <=> 4-Hydroxy-2-oxopentanoate (R00750, EC 4.1.3.39). Catalysed by 4-hydroxy 2-oxovalerate aldolase: lpa_03915.
  Phenol => 4-Hydroxybenzoate. 4-Hydroxybenzoate <=> Phenol + CO2 (R01238, EC 4.1.1.61). Catalysed by flavin prenyltransferase: ubiX (lpa_04191).
  1-Hydroxymethylnaphthalene => 1-Naphthaldehyde. 1-Hydroxymethylnaphthalene + NAD+ <=> 1-Naphthaldehyde + NADH + H+ (R06917, EC 1.1.1.1). Catalysed by alcohol dehydrogenase, propanol-preferring: adhP (lpa_03633).
  (2-Naphthyl)methanol => 2-Naphthaldehyde. (2-Naphthyl)methanol + NAD+ <=> 2-Naphthaldehyde + NADH + H+ (R06927, EC 1.1.1.1). Catalysed by alcohol dehydrogenase, propanol-preferring: adhP.
